AGORA2 Escherichia coli O157 H7 str G5101: Glutamate metabolism
Organism: Escherichia coli O157 H7 str G5101
10 reactions and 15 genes.

reaction | equation | compartment | EC | gene rule | PMID
glutamate racemase | D-Glutamate <-> L-glutamate | cytosol | 5.1.1.3 | 926026.3.2818.peg | -
4-aminobutyrate transaminase | 4-Aminobutanoate + 2-Oxoglutarate <-> L-glutamate + Succinic semialdehyde | cytosol | 2.6.1.19 | ECO5101_RS16895 or ECO5101_RS01415 | -
L-Alanine Transaminase | 2-Oxoglutarate + L-alanine <-> L-glutamate + Pyruvate | cytosol | 2.6.1.2 | 926026.3.938.peg | -
Glutamine Synthetase | ATP + L-glutamate + Ammonium -> ADP + L-glutamine + H+ + phosphate | cytosol | 6.3.1.2 | 926026.3.2704_18.peg | -
glutaminase | L-glutamine + H2O -> L-glutamate + Ammonium | cytosol | 1.4.1.13, 1.4.7.1, 3.5.1.2, 3.5.1.38, 4.3.3.6, 6.3.4.2, 6.3.5.2, 6.3.5.4, 6.3.5.5 | 926026.3.3523.peg or 926026.3.4811.peg | -
Glutamate Decarboxylase | L-glutamate + H+ -> 4-Aminobutanoate + CO2 | cytosol | 4.1.1.15 | ECO5101_RS00480 or ECO5101_RS12255 | -
L-Glutamate:NADP+ oxidoreductase (transaminating) | 2 L-glutamate + NADP+ <-> 2-Oxoglutarate + L-glutamine + H+ + NADPH | cytosol | 1.4.1.13 | (ECO5101_RS17315 or ECO5101_RS14150) and ECO5101_RS14155 | -
glutamate synthase (NADH2) | 2-Oxoglutarate + L-glutamine + H+ + NADH -> 2 L-glutamate + NAD+ | cytosol | 1.4.1.13 | 926026.3.1899_1.peg or 926026.3.1900_2.peg | -
1-pyrroline-5-carboxylate dehydrogenase | 1-Pyrroline-5-carboxylate + 2 H2O + NAD+ -> L-glutamate + H+ + NADH | cytosol | 1.5.1.12 | ECO5101_RS03245 | -
1-pyrroline-5-carboxylate dehydrogenase | L-Glutamate 5-semialdehyde + H2O + NAD+ -> L-glutamate + 2 H+ + NADH | cytosol | 1.5.1.12 | ECO5101_RS03245 | -

Genes: ECO5101_RS16895, ECO5101_RS01415, 926026.3.938.peg, 926026.3.2704_18.peg, ECO5101_RS00480, ECO5101_RS12255, 926026.3.3523.peg, 926026.3.4811.peg, ECO5101_RS17315, ECO5101_RS14150, ECO5101_RS14155, 926026.3.2818.peg, 926026.3.1899_1.peg, 926026.3.1900_2.peg, ECO5101_RS03245